Squalene and cholesterol synthesis in Streptococcus pneumoniae GA17545
Subsystem of AGORA2 Streptococcus pneumoniae GA17545, a genome-scale metabolic model of Streptococcus pneumoniae GA17545, version 2.01. It holds 5 reactions and 5 genes.

1. Hydroxymethylglutaryl CoA synthase, EC 2.3.3.10
   CoA + H+ + Hydroxymethylglutaryl-CoA ⇌ Acetoacetyl-CoA + Acetyl-CoA + H2O  (cytosol)
   Genes: CN08_RS11125

2. Mevalonate Kinase (ATP) Cytosol
   ATP + (R)-mevalonate → (R)-5-phosphonatomevalonate(3-) + ADP + H+  (cytosol)
   Genes: CN08_RS04840

3. Phosphomevalonate Kinase, Cytosol
   (R)-5-phosphonatomevalonate(3-) + ATP → (R)-5-Diphosphomevalonate + ADP  (cytosol)
   Genes: CN08_RS04850

4. Diphosphomevalonate Decarboxylase, Cytosol
   (R)-5-Diphosphomevalonate + ATP → ADP + CO2 + Isopentenyl diphosphate + phosphate  (cytosol)
   Genes: CN08_RS04845

5. Isopentenyl-Diphosphate D-Isomerase, EC 5.3.3.2
   Isopentenyl diphosphate ⇌ Dimethylallyl diphosphate  (cytosol)
   Genes: CN08_RS04855